One subsystem of AGORA2 Streptococcus mutans TCI 116, a genome-scale metabolic model of Streptococcus mutans TCI 116, version 2.01: 8 reactions and 13 genes.

- D-Arabinonate <=> 2-Dehydro-3-deoxy-D-xylonate + H2O in the cytosol. D-Arabinonate hydro-lyase, encoded by WP_019803711.1 or WP_002262804.1.
- L-arabinitol + NADP+ <=> L-arabinose + H+ + NADPH in the cytosol. L-arabinitol:NADP oxidoreductase (EC 1.1.1.21), encoded by K5W_RS0103730.
- L-arabinose <=> L-Ribulose in the cytosol. L-arabinose isomerase (EC 5.3.1.4), encoded by K5W_RS0108265 or WP_002262655.1.
- D-ribose <=> D-ribulose in the cytosol. D ribose aldose ketose isomerase, encoded by K5W_RS0102375.
- ATP + D-Galacturonate <=> ADP + D-Galacturonate 1-phosphate in the cytosol. ATP:D-galacturonate 1-phosphotransferase, encoded by WP_002262709.1.
- L-Ribulose 5-phosphate <=> L-Xylulose 5-phosphate in the cytosol. L-ribulose-5-phosphate 3-epimerase (EC 5.1.3.22, 5.-.-.-), encoded by K5W_RS0107955 or I6L88_RS00900.
- L-Ribulose 5-phosphate <=> D-xylulose 5-phosphate(2-) in the cytosol. L-ribulose-phosphate 4-epimerase (EC 5.1.3.4), encoded by WP_002262722.1 or K5W_RS0101155.
- aldehydo-D-xylose <=> D-xylulose in the cytosol. xylose isomerase (EC 5.3.1.5), encoded by WP_002262911.1 or K5W_RS0101300.

Genes: WP_019803711.1, WP_002262804.1, K5W_RS0103730, K5W_RS0108265, WP_002262655.1, K5W_RS0102375, WP_002262709.1, K5W_RS0107955, I6L88_RS00900, WP_002262722.1, K5W_RS0101155, WP_002262911.1, K5W_RS0101300

Subsystem: Pentose and glucuronate interconversions